Pathway: Metabolic pathways - Devosia oryziradicis (part 1 of 7)
KEGG pathway doy01100
Organism: Devosia oryziradicis (Prokaryotes > Bacteria > Alphaproteobacteria > Devosia)
Derived from the reference map by orthology, which does not show that the pathway is active here.
Class: Pathway map

Fatty acid biosynthesis, elongation (module M00083, complete in this genome)
1. Acetyl-[acyl-carrier protein] + Malonyl-[acyl-carrier protein] <=> Acetoacetyl-[acp]. Acetyl-[acyl-carrier protein] + Malonyl-[acyl-carrier protein] <=> Acetoacetyl-[acp] + CO2 + Acyl-carrier protein (R04355, EC 2.3.1.179, 2.3.1.41). Catalysed by 3-oxoacyl-[acyl-carrier-protein] synthase I: fabB (JI749_02065); 3-oxoacyl-[acyl-carrier-protein] synthase II: fabF (JI749_09925), fabF (JI749_14135).
2. Acetoacetyl-[acp] <=> (3R)-3-Hydroxybutanoyl-[acyl-carrier protein]. (3R)-3-Hydroxybutanoyl-[acyl-carrier protein] + NADP+ <=> Acetoacetyl-[acp] + NADPH + H+ (R04533, EC 1.1.1.100). Catalysed by 3-oxoacyl-[acyl-carrier protein] reductase: JI749_03730, fabG (JI749_14145), JI749_15585.
3. (3R)-3-Hydroxybutanoyl-[acyl-carrier protein] <=> But-2-enoyl-[acyl-carrier protein]. (3R)-3-Hydroxybutanoyl-[acyl-carrier protein] <=> But-2-enoyl-[acyl-carrier protein] + H2O (R04428, EC 4.2.1.59). Catalysed by 3-hydroxyacyl-[acyl-carrier protein] dehydratase / trans-2-decenoyl-[acyl-carrier protein] isomerase: fabA (JI749_02070); 3-hydroxyacyl-[acyl-carrier-protein] dehydratase: fabZ (JI749_11175).
4. But-2-enoyl-[acyl-carrier protein] <=> Butyryl-[acp]. Butyryl-[acp] + NAD+ <=> But-2-enoyl-[acyl-carrier protein] + NADH + H+ (R04429, EC 1.3.1.9). Catalysed by enoyl-[acyl-carrier protein] reductase / trans-2-enoyl-CoA reductase (NAD+): JI749_16150.
5. Butyryl-[acp] + Malonyl-[acyl-carrier protein] <=> 3-Oxohexanoyl-[acp]. Butyryl-[acp] + Malonyl-[acyl-carrier protein] <=> 3-Oxohexanoyl-[acp] + CO2 + Acyl-carrier protein (R04952, EC 2.3.1.179, 2.3.1.41). Catalysed by 3-oxoacyl-[acyl-carrier-protein] synthase I: fabB; 3-oxoacyl-[acyl-carrier-protein] synthase II: fabF.
6. 3-Oxohexanoyl-[acp] <=> (3R)-3-Hydroxyhexanoyl-[acyl-carrier protein]. (3R)-3-Hydroxyhexanoyl-[acyl-carrier protein] + NADP+ <=> 3-Oxohexanoyl-[acp] + NADPH + H+ (R04953, EC 1.1.1.100). Catalysed by 3-oxoacyl-[acyl-carrier protein] reductase: JI749_03730, fabG, JI749_15585.
7. (3R)-3-Hydroxyhexanoyl-[acyl-carrier protein] <=> trans-Hex-2-enoyl-[acp]. (3R)-3-Hydroxyhexanoyl-[acyl-carrier protein] <=> trans-Hex-2-enoyl-[acp] + H2O (R04954, EC 4.2.1.59). Catalysed by 3-hydroxyacyl-[acyl-carrier protein] dehydratase / trans-2-decenoyl-[acyl-carrier protein] isomerase: fabA; 3-hydroxyacyl-[acyl-carrier-protein] dehydratase: fabZ.
8. trans-Hex-2-enoyl-[acp] <=> Hexanoyl-[acp]. Hexanoyl-[acp] + NAD+ <=> trans-Hex-2-enoyl-[acp] + NADH + H+ (R04955, EC 1.3.1.9). Catalysed by enoyl-[acyl-carrier protein] reductase / trans-2-enoyl-CoA reductase (NAD+): JI749_16150.
9. Hexanoyl-[acp] + Malonyl-[acyl-carrier protein] <=> 3-Oxooctanoyl-[acp]. Hexanoyl-[acp] + Malonyl-[acyl-carrier protein] <=> 3-Oxooctanoyl-[acp] + CO2 + Acyl-carrier protein (R04957, EC 2.3.1.179, 2.3.1.41). Catalysed by 3-oxoacyl-[acyl-carrier-protein] synthase I: fabB; 3-oxoacyl-[acyl-carrier-protein] synthase II: fabF.
10. 3-Oxooctanoyl-[acp] <=> (3R)-3-Hydroxyoctanoyl-[acyl-carrier protein]. (3R)-3-Hydroxyoctanoyl-[acyl-carrier protein] + NADP+ <=> 3-Oxooctanoyl-[acp] + NADPH + H+ (R04536, EC 1.1.1.100). Catalysed by 3-oxoacyl-[acyl-carrier protein] reductase: JI749_03730, fabG, JI749_15585.
11. (3R)-3-Hydroxyoctanoyl-[acyl-carrier protein] <=> trans-Oct-2-enoyl-[acp]. (3R)-3-Hydroxyoctanoyl-[acyl-carrier protein] <=> trans-Oct-2-enoyl-[acp] + H2O (R04537, EC 4.2.1.59). Catalysed by 3-hydroxyacyl-[acyl-carrier protein] dehydratase / trans-2-decenoyl-[acyl-carrier protein] isomerase: fabA; 3-hydroxyacyl-[acyl-carrier-protein] dehydratase: fabZ.
12. trans-Oct-2-enoyl-[acp] <=> Octanoyl-[acp]. Octanoyl-[acp] + NAD+ <=> trans-Oct-2-enoyl-[acp] + NADH + H+ (R04958, EC 1.3.1.9). Catalysed by enoyl-[acyl-carrier protein] reductase / trans-2-enoyl-CoA reductase (NAD+): JI749_16150.
13. Octanoyl-[acp] + Malonyl-[acyl-carrier protein] <=> 3-Oxodecanoyl-[acp]. Octanoyl-[acp] + Malonyl-[acyl-carrier protein] <=> 3-Oxodecanoyl-[acp] + CO2 + Acyl-carrier protein (R04960, EC 2.3.1.179, 2.3.1.41). Catalysed by 3-oxoacyl-[acyl-carrier-protein] synthase I: fabB; 3-oxoacyl-[acyl-carrier-protein] synthase II: fabF.
14. 3-Oxodecanoyl-[acp] <=> (3R)-3-Hydroxydecanoyl-[acyl-carrier protein]. (3R)-3-Hydroxydecanoyl-[acyl-carrier protein] + NADP+ <=> 3-Oxodecanoyl-[acp] + NADPH (R04534, EC 1.1.1.100). Catalysed by 3-oxoacyl-[acyl-carrier protein] reductase: JI749_03730, fabG, JI749_15585.
15. (3R)-3-Hydroxydecanoyl-[acyl-carrier protein] <=> trans-Dec-2-enoyl-[acp]. (3R)-3-Hydroxydecanoyl-[acyl-carrier protein] <=> trans-Dec-2-enoyl-[acp] + H2O (R04535, EC 4.2.1.59). Catalysed by 3-hydroxyacyl-[acyl-carrier protein] dehydratase / trans-2-decenoyl-[acyl-carrier protein] isomerase: fabA; 3-hydroxyacyl-[acyl-carrier-protein] dehydratase: fabZ.
16. trans-Dec-2-enoyl-[acp] <=> Decanoyl-[acp]. Decanoyl-[acp] + NAD+ <=> trans-Dec-2-enoyl-[acp] + NADH + H+ (R04961, EC 1.3.1.9). Catalysed by enoyl-[acyl-carrier protein] reductase / trans-2-enoyl-CoA reductase (NAD+): JI749_16150.
17. Decanoyl-[acp] + Malonyl-[acyl-carrier protein] <=> 3-Oxododecanoyl-[acp]. Decanoyl-[acp] + Malonyl-[acyl-carrier protein] <=> 3-Oxododecanoyl-[acp] + CO2 + Acyl-carrier protein (R04963, EC 2.3.1.179, 2.3.1.41). Catalysed by 3-oxoacyl-[acyl-carrier-protein] synthase I: fabB; 3-oxoacyl-[acyl-carrier-protein] synthase II: fabF.
18. 3-Oxododecanoyl-[acp] <=> (3R)-3-Hydroxydodecanoyl-[acyl-carrier protein]. (3R)-3-Hydroxydodecanoyl-[acyl-carrier protein] + NADP+ <=> 3-Oxododecanoyl-[acp] + NADPH + H+ (R04964, EC 1.1.1.100). Catalysed by 3-oxoacyl-[acyl-carrier protein] reductase: JI749_03730, fabG, JI749_15585.
19. (3R)-3-Hydroxydodecanoyl-[acyl-carrier protein] <=> trans-Dodec-2-enoyl-[acp]. (3R)-3-Hydroxydodecanoyl-[acyl-carrier protein] <=> trans-Dodec-2-enoyl-[acp] + H2O (R04965, EC 4.2.1.59). Catalysed by 3-hydroxyacyl-[acyl-carrier protein] dehydratase / trans-2-decenoyl-[acyl-carrier protein] isomerase: fabA; 3-hydroxyacyl-[acyl-carrier-protein] dehydratase: fabZ.
20. trans-Dodec-2-enoyl-[acp] <=> Dodecanoyl-[acyl-carrier protein]. Dodecanoyl-[acyl-carrier protein] + NAD+ <=> trans-Dodec-2-enoyl-[acp] + NADH + H+ (R04724, EC 1.3.1.9). Catalysed by enoyl-[acyl-carrier protein] reductase / trans-2-enoyl-CoA reductase (NAD+): JI749_16150.
21. Dodecanoyl-[acyl-carrier protein] + Malonyl-[acyl-carrier protein] <=> 3-Oxotetradecanoyl-[acp]. Dodecanoyl-[acyl-carrier protein] + Malonyl-[acyl-carrier protein] <=> 3-Oxotetradecanoyl-[acp] + CO2 + Acyl-carrier protein (R04726, EC 2.3.1.179, 2.3.1.41). Catalysed by 3-oxoacyl-[acyl-carrier-protein] synthase I: fabB; 3-oxoacyl-[acyl-carrier-protein] synthase II: fabF.
22. 3-Oxotetradecanoyl-[acp] <=> (3R)-3-Hydroxytetradecanoyl-[acyl-carrier protein]. (3R)-3-Hydroxytetradecanoyl-[acyl-carrier protein] + NADP+ <=> 3-Oxotetradecanoyl-[acp] + NADPH + H+ (R04566, EC 1.1.1.100). Catalysed by 3-oxoacyl-[acyl-carrier protein] reductase: JI749_03730, fabG, JI749_15585.
23. (3R)-3-Hydroxytetradecanoyl-[acyl-carrier protein] <=> trans-Tetradec-2-enoyl-[acp]. (3R)-3-Hydroxytetradecanoyl-[acyl-carrier protein] <=> trans-Tetradec-2-enoyl-[acp] + H2O (R04568, EC 4.2.1.59). Catalysed by 3-hydroxyacyl-[acyl-carrier protein] dehydratase / trans-2-decenoyl-[acyl-carrier protein] isomerase: fabA; 3-hydroxyacyl-[acyl-carrier-protein] dehydratase: fabZ.
24. trans-Tetradec-2-enoyl-[acp] <=> Tetradecanoyl-[acp]. Tetradecanoyl-[acp] + NAD+ <=> trans-Tetradec-2-enoyl-[acp] + NADH + H+ (R04966, EC 1.3.1.9). Catalysed by enoyl-[acyl-carrier protein] reductase / trans-2-enoyl-CoA reductase (NAD+): JI749_16150.
25. Tetradecanoyl-[acp] + Malonyl-[acyl-carrier protein] <=> 3-Oxohexadecanoyl-[acp]. Tetradecanoyl-[acp] + Malonyl-[acyl-carrier protein] <=> 3-Oxohexadecanoyl-[acp] + CO2 + Acyl-carrier protein (R04968, EC 2.3.1.179, 2.3.1.41). Catalysed by 3-oxoacyl-[acyl-carrier-protein] synthase I: fabB; 3-oxoacyl-[acyl-carrier-protein] synthase II: fabF.
26. 3-Oxohexadecanoyl-[acp] <=> (3R)-3-Hydroxypalmitoyl-[acyl-carrier protein]. (3R)-3-Hydroxypalmitoyl-[acyl-carrier protein] + NADP+ <=> 3-Oxohexadecanoyl-[acp] + NADPH + H+ (R04543, EC 1.1.1.100). Catalysed by 3-oxoacyl-[acyl-carrier protein] reductase: JI749_03730, fabG, JI749_15585.
27. (3R)-3-Hydroxypalmitoyl-[acyl-carrier protein] <=> trans-Hexadec-2-enoyl-[acp]. (3R)-3-Hydroxypalmitoyl-[acyl-carrier protein] <=> trans-Hexadec-2-enoyl-[acp] + H2O (R04544, EC 4.2.1.59). Catalysed by 3-hydroxyacyl-[acyl-carrier protein] dehydratase / trans-2-decenoyl-[acyl-carrier protein] isomerase: fabA; 3-hydroxyacyl-[acyl-carrier-protein] dehydratase: fabZ.
28. trans-Hexadec-2-enoyl-[acp] <=> Hexadecanoyl-[acp]. Hexadecanoyl-[acp] + NAD+ <=> trans-Hexadec-2-enoyl-[acp] + NADH + H+ (R04969, EC 1.3.1.9). Catalysed by enoyl-[acyl-carrier protein] reductase / trans-2-enoyl-CoA reductase (NAD+): JI749_16150.

Pentose phosphate pathway (Pentose phosphate cycle) (module M00004, complete in this genome)
1. beta-D-Glucose 6-phosphate <=> D-Glucono-1,5-lactone 6-phosphate. beta-D-Glucose 6-phosphate + NADP+ <=> D-Glucono-1,5-lactone 6-phosphate + NADPH + H+ (R02736, EC 1.1.1.363, 1.1.1.49). Catalysed by glucose-6-phosphate 1-dehydrogenase: zwf (JI749_16170). Alternatively: beta-D-Glucose 6-phosphate + NAD+ <=> D-Glucono-1,5-lactone 6-phosphate + NADH + H+ (R10907, EC 1.1.1.363). Catalysed by glucose-6-phosphate 1-dehydrogenase: zwf.
2. D-Glucono-1,5-lactone 6-phosphate <=> 6-Phospho-D-gluconate. D-Glucono-1,5-lactone 6-phosphate + H2O <=> 6-Phospho-D-gluconate (R02035, EC 3.1.1.31). Catalysed by 6-phosphogluconolactonase: pgl (JI749_16165).
3. 6-Phospho-D-gluconate <=> D-Ribulose 5-phosphate. 6-Phospho-D-gluconate + NADP+ <=> D-Ribulose 5-phosphate + CO2 + NADPH + H+ (R01528, EC 1.1.1.44). Catalysed by 6-phosphogluconate dehydrogenase: gndA (JI749_10320). Alternatively: 6-Phospho-D-gluconate + NAD+ <=> D-Ribulose 5-phosphate + CO2 + NADH + H+ (R10221, EC 1.1.1.343). Catalysed by 6-phosphogluconate dehydrogenase: gndA.
4. D-Ribulose 5-phosphate <=> D-Xylulose 5-phosphate (R01529, EC 5.1.3.1). Catalysed by ribulose-phosphate 3-epimerase: JI749_10110.
5. From the product of step 3: D-Ribulose 5-phosphate <=> D-Ribose 5-phosphate. D-Ribose 5-phosphate <=> D-Ribulose 5-phosphate (R01056, EC 5.3.1.6). Catalysed by ribose 5-phosphate isomerase A: rpiA (JI749_14590).
6. D-Ribose 5-phosphate + D-Xylulose 5-phosphate <=> Sedoheptulose 7-phosphate + D-Glyceraldehyde 3-phosphate. Sedoheptulose 7-phosphate + D-Glyceraldehyde 3-phosphate <=> D-Ribose 5-phosphate + D-Xylulose 5-phosphate (R01641, EC 2.2.1.1). Catalysed by transketolase: tkt (JI749_06005).
7. Sedoheptulose 7-phosphate + D-Glyceraldehyde 3-phosphate <=> D-Erythrose 4-phosphate + D-Fructose 6-phosphate (R08575, EC 2.2.1.2). Catalysed by transaldolase: fsa (JI749_16515).
8. D-Erythrose 4-phosphate + D-Xylulose 5-phosphate <=> D-Fructose 6-phosphate + D-Glyceraldehyde 3-phosphate. D-Fructose 6-phosphate + D-Glyceraldehyde 3-phosphate <=> D-Erythrose 4-phosphate + D-Xylulose 5-phosphate (R01067, EC 2.2.1.1). Catalysed by transketolase: tkt.
9. D-Fructose 6-phosphate <=> alpha-D-Glucose 6-phosphate. alpha-D-Glucose 6-phosphate <=> D-Fructose 6-phosphate (R13199, EC 5.3.1.9). Catalysed by glucose-6-phosphate isomerase: pgi (JI749_12615).
10. alpha-D-Glucose 6-phosphate <=> beta-D-Glucose 6-phosphate (R02739, EC 5.3.1.9). Catalysed by glucose-6-phosphate isomerase: pgi.

Citrate cycle (TCA cycle, Krebs cycle) (module M00009, complete in this genome)
1. Acetyl-CoA + Oxaloacetate <=> Citrate. Citrate + CoA <=> Acetyl-CoA + H2O + Oxaloacetate (R00351, EC 2.3.3.1). Catalysed by citrate synthase: gltA (JI749_11190), JI749_12025, JI749_12030.
2. Citrate <=> Isocitrate. Citrate <=> cis-Aconitate + H2O (R01325, EC 4.2.1.3). Catalysed by aconitate hydratase A / 2-methylisocitrate dehydratase: acnA (JI749_03050). Then: Isocitrate <=> cis-Aconitate + H2O (R01900, EC 4.2.1.3). Catalysed by aconitate hydratase A / 2-methylisocitrate dehydratase: acnA. Alternatively: Citrate <=> Isocitrate (R01324, EC 4.2.1.3). Catalysed by aconitate hydratase A / 2-methylisocitrate dehydratase: acnA.
3. Isocitrate <=> 2-Oxoglutarate. Isocitrate + NADP+ <=> Oxalosuccinate + NADPH + H+ (R01899, EC 1.1.1.42). Catalysed by isocitrate dehydrogenase: JI749_09915. Then: Oxalosuccinate <=> 2-Oxoglutarate + CO2 (R00268, EC 1.1.1.42). Catalysed by isocitrate dehydrogenase: JI749_09915. Alternatively: Isocitrate + NADP+ <=> 2-Oxoglutarate + CO2 + NADPH + H+ (R00267, EC 1.1.1.42). Catalysed by isocitrate dehydrogenase: JI749_09915.
4. 2-Oxoglutarate + Enzyme N6-(lipoyl)lysine => [Dihydrolipoyllysine-residue succinyltransferase] S-succinyldihydrolipoyllysine. 2-Oxoglutarate + Thiamin diphosphate <=> 3-Carboxy-1-hydroxypropyl-ThPP + CO2 (R00621, EC 1.2.4.2). Catalysed by 2-oxoglutarate dehydrogenase E1 component: JI749_06850. Then: 3-Carboxy-1-hydroxypropyl-ThPP + Enzyme N6-(lipoyl)lysine <=> [Dihydrolipoyllysine-residue succinyltransferase] S-succinyldihydrolipoyllysine + Thiamin diphosphate (R03316, EC 1.2.4.2). Catalysed by 2-oxoglutarate dehydrogenase E1 component: JI749_06850. Alternatively: 2-Oxoglutarate + Enzyme N6-(lipoyl)lysine <=> [Dihydrolipoyllysine-residue succinyltransferase] S-succinyldihydrolipoyllysine + CO2 (R01700, EC 1.2.4.2). Catalysed by 2-oxoglutarate dehydrogenase E1 component: JI749_06850.
5. [Dihydrolipoyllysine-residue succinyltransferase] S-succinyldihydrolipoyllysine => Succinyl-CoA + Enzyme N6-(dihydrolipoyl)lysine. Succinyl-CoA + Enzyme N6-(dihydrolipoyl)lysine <=> CoA + [Dihydrolipoyllysine-residue succinyltransferase] S-succinyldihydrolipoyllysine (R02570, EC 2.3.1.61). Catalysed by 2-oxoglutarate dehydrogenase E2 component (dihydrolipoamide succinyltransferase): odhB (JI749_06855).
6. Enzyme N6-(dihydrolipoyl)lysine <=> Enzyme N6-(lipoyl)lysine. Enzyme N6-(dihydrolipoyl)lysine + NAD+ <=> Enzyme N6-(lipoyl)lysine + NADH + H+ (R07618, EC 1.8.1.4). Catalysed by dihydrolipoyl dehydrogenase: JI749_06880, lpdA (JI749_11540).
7. Succinyl-CoA <=> Succinate. ATP + Succinate + CoA <=> ADP + Orthophosphate + Succinyl-CoA (R00405, EC 6.2.1.5). Catalysed by succinyl-CoA synthetase alpha subunit: sucD (JI749_06845); succinyl-CoA synthetase beta subunit: sucC (JI749_06835).
8. Succinate <=> Fumarate. Quinone + Succinate <=> Hydroquinone + Fumarate (R02164, EC 1.3.5.1). Catalysed by succinate dehydrogenase flavoprotein subunit: JI749_03455; succinate dehydrogenase iron-sulfur subunit: JI749_03470; succinate dehydrogenase cytochrome b subunit: sdhC (JI749_03445); succinate dehydrogenase membrane anchor subunit: sdhD (JI749_03450).
9. Fumarate <=> (S)-Malate. (S)-Malate <=> Fumarate + H2O (R01082, EC 4.2.1.2). Catalysed by fumarate hydratase, class II: fumC (JI749_04310).
10. (S)-Malate <=> Oxaloacetate. (S)-Malate + NAD+ <=> Oxaloacetate + NADH + H+ (R00342, EC 1.1.1.37). Catalysed by malate dehydrogenase: mdh (JI749_06830).

Valine/isoleucine biosynthesis, pyruvate => valine / 2-oxobutanoate => isoleucine (module M00019, complete in this genome)
1. Pyruvate <=> (S)-2-Acetolactate. (S)-2-Acetolactate + CO2 <=> 2 Pyruvate (R00226, EC 2.2.1.6). Catalysed by acetolactate synthase I/II/III large subunit: JI749_09145; acetolactate synthase I/III small subunit: ilvN (JI749_09150).
2. (S)-2-Acetolactate <=> 3-Hydroxy-3-methyl-2-oxobutanoic acid (R05071, EC 1.1.1.86). Catalysed by ketol-acid reductoisomerase: ilvC (JI749_09385).
3. 3-Hydroxy-3-methyl-2-oxobutanoic acid => (R)-2,3-Dihydroxy-3-methylbutanoate. (R)-2,3-Dihydroxy-3-methylbutanoate + NADP+ <=> 3-Hydroxy-3-methyl-2-oxobutanoic acid + NADPH + H+ (R04440, EC 1.1.1.86). Catalysed by ketol-acid reductoisomerase: ilvC.
* Alternative to steps 2-3: (S)-2-Acetolactate => (R)-2,3-Dihydroxy-3-methylbutanoate. (R)-2,3-Dihydroxy-3-methylbutanoate + NADP+ <=> (S)-2-Acetolactate + NADPH + H+ (R04439, EC 1.1.1.86). Catalysed by ketol-acid reductoisomerase: ilvC.
4. (R)-2,3-Dihydroxy-3-methylbutanoate <=> 3-Methyl-2-oxobutanoic acid. (R)-2,3-Dihydroxy-3-methylbutanoate <=> 3-Methyl-2-oxobutanoic acid + H2O (R04441, EC 4.2.1.9). Catalysed by dihydroxy-acid dehydratase: ilvD (JI749_04755).
5. 3-Methyl-2-oxobutanoic acid <=> L-Valine. L-Valine + 2-Oxoglutarate <=> 3-Methyl-2-oxobutanoic acid + L-Glutamate (R01214, EC 2.6.1.42). Catalysed by branched-chain amino acid aminotransferase: JI749_07815, JI749_08370.
6. New starting compound: 2-Oxobutanoate <=> (S)-2-Aceto-2-hydroxybutanoate. Pyruvate + 2-Oxobutanoate <=> (S)-2-Aceto-2-hydroxybutanoate + CO2 (R08648, EC 2.2.1.6). Catalysed by acetolactate synthase I/II/III large subunit: JI749_09145; acetolactate synthase I/III small subunit: ilvN.
7. (S)-2-Aceto-2-hydroxybutanoate <=> (R)-3-Hydroxy-3-methyl-2-oxopentanoate (R05069, EC 1.1.1.86). Catalysed by ketol-acid reductoisomerase: ilvC.
8. (R)-3-Hydroxy-3-methyl-2-oxopentanoate => (R)-2,3-Dihydroxy-3-methylpentanoate. (R)-2,3-Dihydroxy-3-methylpentanoate + NADP+ <=> (R)-3-Hydroxy-3-methyl-2-oxopentanoate + NADPH + H+ (R05068, EC 1.1.1.86). Catalysed by ketol-acid reductoisomerase: ilvC.
9. (R)-2,3-Dihydroxy-3-methylpentanoate <=> (S)-3-Methyl-2-oxopentanoic acid. (R)-2,3-Dihydroxy-3-methylpentanoate <=> (S)-3-Methyl-2-oxopentanoic acid + H2O (R05070, EC 4.2.1.9). Catalysed by dihydroxy-acid dehydratase: ilvD.
10. (S)-3-Methyl-2-oxopentanoic acid <=> L-Isoleucine. L-Isoleucine + 2-Oxoglutarate <=> (S)-3-Methyl-2-oxopentanoic acid + L-Glutamate (R02199, EC 2.6.1.42). Catalysed by branched-chain amino acid aminotransferase: JI749_07815, JI749_08370.

De novo purine biosynthesis, PRPP + glutamine => IMP (module M00048, complete in this genome)
1. 5-Phospho-alpha-D-ribose 1-diphosphate + L-Glutamine <=> 5-Phosphoribosylamine. 5-Phosphoribosylamine + Diphosphate + L-Glutamate <=> L-Glutamine + 5-Phospho-alpha-D-ribose 1-diphosphate + H2O (R01072, EC 2.4.2.14). Catalysed by amidophosphoribosyltransferase: JI749_14210.
2. 5-Phosphoribosylamine <=> 5'-Phosphoribosylglycinamide. ATP + 5-Phosphoribosylamine + Glycine <=> ADP + Orthophosphate + 5'-Phosphoribosylglycinamide (R04144, EC 6.3.4.13). Catalysed by phosphoribosylamine---glycine ligase: purD (JI749_16135).
3. 5'-Phosphoribosylglycinamide <=> 5'-Phosphoribosyl-N-formylglycinamide. 10-Formyltetrahydrofolate + 5'-Phosphoribosylglycinamide <=> Tetrahydrofolate + 5'-Phosphoribosyl-N-formylglycinamide (R04325, EC 2.1.2.2). Catalysed by phosphoribosylglycinamide formyltransferase 1: JI749_11635.
4. 5'-Phosphoribosyl-N-formylglycinamide <=> 2-(Formamido)-N1-(5'-phosphoribosyl)acetamidine. ATP + 5'-Phosphoribosyl-N-formylglycinamide + L-Glutamine + H2O <=> ADP + Orthophosphate + 2-(Formamido)-N1-(5'-phosphoribosyl)acetamidine + L-Glutamate (R04463, EC 6.3.5.3). Catalysed by phosphoribosylformylglycinamidine synthase subunit PurS: purS (JI749_10065); phosphoribosylformylglycinamidine synthase subunit PurQ / glutaminase: purQ (JI749_10050); phosphoribosylformylglycinamidine synthase subunit PurL: purL (JI749_10040).
5. 2-(Formamido)-N1-(5'-phosphoribosyl)acetamidine <=> Aminoimidazole ribotide. ATP + 2-(Formamido)-N1-(5'-phosphoribosyl)acetamidine <=> ADP + Orthophosphate + Aminoimidazole ribotide (R04208, EC 6.3.3.1). Catalysed by phosphoribosylformylglycinamidine cyclo-ligase: JI749_11625.
6. Aminoimidazole ribotide <=> 5-Carboxyamino-1-(5-phospho-D-ribosyl)imidazole. ATP + Aminoimidazole ribotide + HCO3- <=> ADP + Orthophosphate + 5-Carboxyamino-1-(5-phospho-D-ribosyl)imidazole (R07404, EC 6.3.4.18). Catalysed by 5-(carboxyamino)imidazole ribonucleotide synthase: JI749_05880.
7. 5-Carboxyamino-1-(5-phospho-D-ribosyl)imidazole <=> 1-(5-Phospho-D-ribosyl)-5-amino-4-imidazolecarboxylate (R07405, EC 5.4.99.18). Catalysed by 5-(carboxyamino)imidazole ribonucleotide mutase: purE (JI749_05885).
8. 1-(5-Phospho-D-ribosyl)-5-amino-4-imidazolecarboxylate <=> 1-(5'-Phosphoribosyl)-5-amino-4-(N-succinocarboxamide)-imidazole. ATP + 1-(5-Phospho-D-ribosyl)-5-amino-4-imidazolecarboxylate + L-Aspartate <=> ADP + Orthophosphate + 1-(5'-Phosphoribosyl)-5-amino-4-(N-succinocarboxamide)-imidazole (R04591, EC 6.3.2.6). Catalysed by phosphoribosylaminoimidazole-succinocarboxamide synthase: JI749_10070.
9. 1-(5'-Phosphoribosyl)-5-amino-4-(N-succinocarboxamide)-imidazole <=> 1-(5'-Phosphoribosyl)-5-amino-4-imidazolecarboxamide. 1-(5'-Phosphoribosyl)-5-amino-4-(N-succinocarboxamide)-imidazole <=> Fumarate + 1-(5'-Phosphoribosyl)-5-amino-4-imidazolecarboxamide (R04559, EC 4.3.2.2). Catalysed by adenylosuccinate lyase: JI749_10105.
10. 1-(5'-Phosphoribosyl)-5-amino-4-imidazolecarboxamide <=> 1-(5'-Phosphoribosyl)-5-formamido-4-imidazolecarboxamide. 10-Formyltetrahydrofolate + 1-(5'-Phosphoribosyl)-5-amino-4-imidazolecarboxamide <=> Tetrahydrofolate + 1-(5'-Phosphoribosyl)-5-formamido-4-imidazolecarboxamide (R04560, EC 2.1.2.3). Catalysed by phosphoribosylaminoimidazolecarboxamide formyltransferase / IMP cyclohydrolase: purH (JI749_02995).
11. 1-(5'-Phosphoribosyl)-5-formamido-4-imidazolecarboxamide <=> IMP. IMP + H2O <=> 1-(5'-Phosphoribosyl)-5-formamido-4-imidazolecarboxamide (R01127, EC 3.5.4.10). Catalysed by phosphoribosylaminoimidazolecarboxamide formyltransferase / IMP cyclohydrolase: purH.

Cobalamin biosynthesis, aerobic, uroporphyrinogen III => precorrin 2 => cobyrinate a,c-diamide (module M00925, complete in this genome)
1. Uroporphyrinogen III <=> Precorrin 2. 2 S-Adenosyl-L-methionine + Uroporphyrinogen III <=> 2 S-Adenosyl-L-homocysteine + Precorrin 2 (R03194, EC 2.1.1.107). Catalysed by uroporphyrin-III C-methyltransferase / precorrin-2 dehydrogenase / sirohydrochlorin ferrochelatase: cobA (JI749_09565), cobA (JI749_15330); uroporphyrin-III C-methyltransferase: cobA (JI749_16200).
2. Precorrin 2 <=> Precorrin 3A. S-Adenosyl-L-methionine + Precorrin 2 <=> S-Adenosyl-L-homocysteine + Precorrin 3A + H+ (R03948, EC 2.1.1.130). Catalysed by precorrin-2/cobalt-factor-2 C20-methyltransferase: JI749_15560.
3. Precorrin 3A <=> Precorrin 3B. Precorrin 3A + Oxygen + NADH + H+ <=> Precorrin 3B + NAD+ + H2O (R05217, EC 1.14.13.83). Catalysed by precorrin-3B synthase: cobG (JI749_15550).
4. Precorrin 3B <=> Precorrin 4. S-Adenosyl-L-methionine + Precorrin 3B <=> S-Adenosyl-L-homocysteine + Precorrin 4 (R05180, EC 2.1.1.131). Catalysed by precorrin-3B C17-methyltransferase / cobalt-factor III methyltransferase: JI749_15565.
5. Precorrin 4 <=> Precorrin 5. S-Adenosyl-L-methionine + Precorrin 4 <=> S-Adenosyl-L-homocysteine + Precorrin 5 (R05181, EC 2.1.1.133). Catalysed by precorrin-4/cobalt-precorrin-4 C11-methyltransferase: cobM (JI749_15575).
6. Precorrin 5 <=> Precorrin 6X. Precorrin 6X + Acetate + S-Adenosyl-L-homocysteine <=> Precorrin 5 + S-Adenosyl-L-methionine + H2O (R05219, EC 2.1.1.152). Catalysed by precorrin-6A synthase: JI749_15545.
7. Precorrin 6X <=> Precorrin 6Y. Precorrin 6Y + NADP+ <=> Precorrin 6X + NADPH + H+ (R05150, EC 1.3.1.54). Catalysed by precorrin-6A/cobalt-precorrin-6A reductase: JI749_16205.
8. Precorrin 6Y <=> Precorrin 8X. 2 S-Adenosyl-L-methionine + Precorrin 6Y <=> 2 S-Adenosyl-L-homocysteine + Precorrin 8X + CO2 (R05149, EC 2.1.1.132). Catalysed by precorrin-6B C5,15-methyltransferase / cobalt-precorrin-6B C5,C15-methyltransferase: cbiE (JI749_15570).
9. Precorrin 8X <=> Hydrogenobyrinate (R05177, EC 5.4.99.61). Catalysed by precorrin-8X/cobalt-precorrin-8 methylmutase: JI749_15555.
10. Hydrogenobyrinate <=> Hydrogenobyrinate a,c diamide. Hydrogenobyrinate + 2 L-Glutamine + 2 ATP + 2 H2O <=> Hydrogenobyrinate a,c diamide + 2 Orthophosphate + 2 L-Glutamate + 2 ADP (R05224, EC 6.3.5.9). Catalysed by cobyrinic acid a,c-diamide synthase: JI749_16195.
11. Hydrogenobyrinate a,c diamide <=> Cob(II)yrinate a,c diamide. Hydrogenobyrinate a,c diamide + Cobalt ion + ATP + H2O <=> Cob(II)yrinate a,c diamide + Orthophosphate + ADP + H+ (R05227, EC 6.6.1.2). Catalysed by cobaltochelatase CobN: cobN (JI749_16235); cobaltochelatase CobS: cobS (JI749_04640); cobaltochelatase CobT: cobT (JI749_04645).

Histidine biosynthesis, PRPP => histidine (module M00026, complete in this genome)
1. 5-Phospho-alpha-D-ribose 1-diphosphate <=> 1-(5-Phospho-D-ribosyl)-ATP. 1-(5-Phospho-D-ribosyl)-ATP + Diphosphate <=> ATP + 5-Phospho-alpha-D-ribose 1-diphosphate (R01071, EC 2.4.2.17). Catalysed by ATP phosphoribosyltransferase: JI749_16400; ATP phosphoribosyltransferase regulatory subunit: JI749_16405.
2. 1-(5-Phospho-D-ribosyl)-ATP <=> Phosphoribosyl-AMP. 1-(5-Phospho-D-ribosyl)-ATP + H2O <=> Phosphoribosyl-AMP + Diphosphate (R04035, EC 3.6.1.31). Catalysed by phosphoribosyl-ATP pyrophosphohydrolase: JI749_02785.
3. Phosphoribosyl-AMP <=> 5-(5-Phospho-D-ribosylaminoformimino)-1-(5-phosphoribosyl)-imidazole-4-carboxamide. Phosphoribosyl-AMP + H2O <=> 5-(5-Phospho-D-ribosylaminoformimino)-1-(5-phosphoribosyl)-imidazole-4-carboxamide (R04037, EC 3.5.4.19). Catalysed by phosphoribosyl-AMP cyclohydrolase: hisI (JI749_10405).
4. 5-(5-Phospho-D-ribosylaminoformimino)-1-(5-phosphoribosyl)-imidazole-4-carboxamide <=> N-(5'-Phospho-D-1'-ribulosylformimino)-5-amino-1-(5''-phospho-D-ribosyl)-4-imidazolecarboxamide (R04640, EC 5.3.1.16). Catalysed by phosphoribosylformimino-5-aminoimidazole carboxamide ribotide isomerase: hisA (JI749_02800).
5. N-(5'-Phospho-D-1'-ribulosylformimino)-5-amino-1-(5''-phospho-D-ribosyl)-4-imidazolecarboxamide <=> D-erythro-1-(Imidazol-4-yl)glycerol 3-phosphate. N-(5'-Phospho-D-1'-ribulosylformimino)-5-amino-1-(5''-phospho-D-ribosyl)-4-imidazolecarboxamide + L-Glutamine <=> D-erythro-1-(Imidazol-4-yl)glycerol 3-phosphate + 1-(5'-Phosphoribosyl)-5-amino-4-imidazolecarboxamide + L-Glutamate (R04558, EC 4.3.2.10). Catalysed by imidazole glycerol-phosphate synthase subunit HisF: hisF (JI749_02790), hisF (JI749_13330), hisF (JI749_13400); imidazole glycerol-phosphate synthase subunit HisH: hisH (JI749_02805), hisH (JI749_13325), hisH (JI749_13405).
6. D-erythro-1-(Imidazol-4-yl)glycerol 3-phosphate <=> 3-(Imidazol-4-yl)-2-oxopropyl phosphate. D-erythro-1-(Imidazol-4-yl)glycerol 3-phosphate <=> 3-(Imidazol-4-yl)-2-oxopropyl phosphate + H2O (R03457, EC 4.2.1.19). Catalysed by imidazoleglycerol-phosphate dehydratase: hisB (JI749_02815).
7. 3-(Imidazol-4-yl)-2-oxopropyl phosphate <=> L-Histidinol phosphate. L-Histidinol phosphate + 2-Oxoglutarate <=> 3-(Imidazol-4-yl)-2-oxopropyl phosphate + L-Glutamate (R03243, EC 2.6.1.9). Catalysed by histidinol-phosphate aminotransferase: JI749_04280, JI749_09430.
8. L-Histidinol phosphate <=> L-Histidinol. L-Histidinol phosphate + H2O <=> L-Histidinol + Orthophosphate (R03013, EC 3.1.3.15). Catalysed by histidinol-phosphatase: hisN (JI749_05240).
9. L-Histidinol <=> L-Histidinal. L-Histidinol + NAD+ <=> L-Histidinal + NADH + H+ (R03012, EC 1.1.1.23). Catalysed by histidinol dehydrogenase: hisD (JI749_16685).
10. L-Histidinal <=> L-Histidine. L-Histidinal + H2O + NAD+ <=> L-Histidine + NADH + H+ (R01163, EC 1.1.1.23). Catalysed by histidinol dehydrogenase: hisD.

Lysine biosynthesis, succinyl-DAP pathway, aspartate => lysine (module M00016, complete in this genome)
1. L-Aspartate <=> 4-Phospho-L-aspartate. ATP + L-Aspartate <=> ADP + 4-Phospho-L-aspartate (R00480, EC 2.7.2.4). Catalysed by aspartate kinase: JI749_04810.
2. 4-Phospho-L-aspartate <=> L-Aspartate 4-semialdehyde. L-Aspartate 4-semialdehyde + Orthophosphate + NADP+ <=> 4-Phospho-L-aspartate + NADPH + H+ (R02291, EC 1.2.1.11). Catalysed by aspartate-semialdehyde dehydrogenase: JI749_03400.
3. L-Aspartate 4-semialdehyde <=> (2S,4S)-4-Hydroxy-2,3,4,5-tetrahydrodipicolinate. L-Aspartate 4-semialdehyde + Pyruvate <=> (2S,4S)-4-Hydroxy-2,3,4,5-tetrahydrodipicolinate + H2O (R10147, EC 4.3.3.7). Catalysed by 4-hydroxy-tetrahydrodipicolinate synthase: JI749_13690, JI749_15905.
4. (2S,4S)-4-Hydroxy-2,3,4,5-tetrahydrodipicolinate <=> 2,3,4,5-Tetrahydrodipicolinate. 2,3,4,5-Tetrahydrodipicolinate + NAD+ + H2O <=> (2S,4S)-4-Hydroxy-2,3,4,5-tetrahydrodipicolinate + NADH + H+ (R04198, EC 1.17.1.8). Catalysed by 4-hydroxy-tetrahydrodipicolinate reductase: JI749_02770. Alternatively: 2,3,4,5-Tetrahydrodipicolinate + NADP+ + H2O <=> (2S,4S)-4-Hydroxy-2,3,4,5-tetrahydrodipicolinate + NADPH + H+ (R04199, EC 1.17.1.8). Catalysed by 4-hydroxy-tetrahydrodipicolinate reductase: JI749_02770.
5. 2,3,4,5-Tetrahydrodipicolinate <=> N-Succinyl-2-L-amino-6-oxoheptanedioate. Succinyl-CoA + 2,3,4,5-Tetrahydrodipicolinate + H2O <=> CoA + N-Succinyl-2-L-amino-6-oxoheptanedioate (R04365, EC 2.3.1.117). Catalysed by 2,3,4,5-tetrahydropyridine-2,6-dicarboxylate N-succinyltransferase: dapD (JI749_17250).
6. N-Succinyl-2-L-amino-6-oxoheptanedioate <=> N-Succinyl-LL-2,6-diaminoheptanedioate. N-Succinyl-LL-2,6-diaminoheptanedioate + 2-Oxoglutarate <=> N-Succinyl-2-L-amino-6-oxoheptanedioate + L-Glutamate (R04475, EC 2.6.1.17). Catalysed by acetylornithine/N-succinyldiaminopimelate aminotransferase: JI749_17110.
7. N-Succinyl-LL-2,6-diaminoheptanedioate <=> LL-2,6-Diaminoheptanedioate. N-Succinyl-LL-2,6-diaminoheptanedioate + H2O <=> Succinate + LL-2,6-Diaminoheptanedioate (R02734, EC 3.5.1.18). Catalysed by succinyl-diaminopimelate desuccinylase: dapE (JI749_17265).
